One subsystem of AGORA2 Hafnia alvei ATCC 51873, a genome-scale metabolic model of Hafnia alvei ATCC 51873, version 2.01: 412 reactions (part 2 of 2).
Reactions are grouped by the subsystem they have in other AGORA2 strains.

reaction | equation | compartment | EC | gene rule | PMID
Glycyl-L-glutamine diffusion extracellular to periplasm | Glycyl-L-glutamine [extracellular] ⇌ Glycyl-L-glutamine [periplasm] | several | - | - | -
Glycyl-L-glutamine transport via ABC system, periplasmatic | ATP [cytoplasm] + Glycyl-L-glutamine [periplasm] + H2O [cytoplasm] → ADP [cytoplasm] + Glycyl-L-glutamine [cytoplasm] + H+ [cytoplasm] + phosphate [cytoplasm] | several | - | - | -
Glycyl-L-glutamate diffusion extracellular to periplasm | Glycyl-L-glutamate [extracellular] ⇌ Glycyl-L-glutamate [periplasm] | several | - | - | -
Glycyl-L-glutamate transport via ABC system, periplasmatic | ATP [cytoplasm] + Glycyl-L-glutamate [periplasm] + H2O [cytoplasm] → ADP [cytoplasm] + Glycyl-L-glutamate [cytoplasm] + H+ [cytoplasm] + phosphate [cytoplasm] | several | - | - | -
Glycylleucine diffusion extracellular to periplasm | Glycylleucine [extracellular] ⇌ Glycylleucine [periplasm] | several | - | - | -
Transport of Glycylleucine by the Apical Pept1 Amino Acid Transporters, periplasmatic | Glycylleucine [periplasm] + H+ [periplasm] → Glycylleucine [cytoplasm] + H+ [cytoplasm] | several | - | - | -
Glycyl-L-methionine diffusion extracellular to periplasm | Glycyl-L-methionine [extracellular] ⇌ Glycyl-L-methionine [periplasm] | several | - | - | -
Glycyl-L-methionine transport via ABC system, periplasmatic | ATP [cytoplasm] + Glycyl-L-methionine [periplasm] + H2O [cytoplasm] → ADP [cytoplasm] + Glycyl-L-methionine [cytoplasm] + H+ [cytoplasm] + phosphate [cytoplasm] | several | - | - | -
Glycylphenylalanine diffusion extracellular to periplasm | Glycylphenylalanine [extracellular] ⇌ Glycylphenylalanine [periplasm] | several | - | - | -
Glycyl-L-phenylalanine transport via ABC system, periplasmatic | ATP [cytoplasm] + Glycylphenylalanine [periplasm] + H2O [cytoplasm] → ADP [cytoplasm] + Glycylphenylalanine [cytoplasm] + H+ [cytoplasm] + phosphate [cytoplasm] | several | - | - | -
Glycylproline diffusion extracellular to periplasm | Glycylproline [extracellular] ⇌ Glycylproline [periplasm] | several | - | - | -
Glycyl-L-proline transport via ABC system, periplasmatic | ATP [cytoplasm] + Glycylproline [periplasm] + H2O [cytoplasm] → ADP [cytoplasm] + Glycylproline [cytoplasm] + H+ [cytoplasm] + phosphate [cytoplasm] | several | - | - | -
Glycyl-L-tyrosine diffusion extracellular to periplasm | Glycyl-L-tyrosine [extracellular] ⇌ Glycyl-L-tyrosine [periplasm] | several | - | - | -
Glycyl-L-tyrosine transport via ABC system, periplasmatic | ATP [cytoplasm] + Glycyl-L-tyrosine [periplasm] + H2O [cytoplasm] → ADP [cytoplasm] + Glycyl-L-tyrosine [cytoplasm] + H+ [cytoplasm] + phosphate [cytoplasm] | several | - | - | -
Glycine diffusion extracellular to periplasm | Glycine [extracellular] ⇌ Glycine [periplasm] | several | - | - | -
Glycine Reversible Transport via Proton Symport, periplasmatic | Glycine [periplasm] + H+ [periplasm] ⇌ Glycine [cytoplasm] + H+ [cytoplasm] | several | - | - | -
glycine reversible transport via sodium symport, periplasmatic | Glycine [periplasm] + Sodium [periplasm] ⇌ Glycine [cytoplasm] + Sodium [cytoplasm] | several | - | - | -
Guanine diffusion extracellular to periplasm | Guanine [extracellular] ⇌ Guanine [periplasm] | several | - | - | -
guanine transport in via proton symport, periplasmatic | Guanine [periplasm] + H+ [periplasm] → Guanine [cytoplasm] + H+ [cytoplasm] | several | - | - | -
Water diffusion extracellular to periplasm | H2O [extracellular] ⇌ H2O [periplasm] | several | - | - | -
H2O Transport via Diffusion, periplasmatic | H2O [periplasm] ⇌ H2O [cytoplasm] | several | - | - | -
Hexadecanoate (n-C16:0) diffusion extracellular to periplasm | Hexadecanoate (n-C16:0) [extracellular] ⇌ Hexadecanoate (n-C16:0) [periplasm] | several | - | - | -
Hexadecanoate transport via proton symport, periplasmatic | H+ [periplasm] + Hexadecanoate (n-C16:0) [periplasm] → H+ [cytoplasm] + Hexadecanoate (n-C16:0) [cytoplasm] | several | - | - | -
Mercury (Hg+2) ABC transporter, periplasmatic | ATP [cytoplasm] + H2O [cytoplasm] + Hg2+ [cytoplasm] → ADP [cytoplasm] + H+ [cytoplasm] + Hg2+ [periplasm] + phosphate [cytoplasm] | several | - | - | -
Hg2+ diffusion extracellular to periplasm | Hg2+ [extracellular] ⇌ Hg2+ [periplasm] | several | - | - | -
L-histidine diffusion extracellular to periplasm | L-histidine [extracellular] ⇌ L-histidine [periplasm] | several | - | - | -
Transport of L-Histidine by Y+ Transporter, periplasmatic | L-histidine [cytoplasm] ⇌ L-histidine [periplasm] | several | - | - | -
L-histidine transport via ABC system, periplasmatic | ATP [cytoplasm] + H2O [cytoplasm] + L-histidine [periplasm] → ADP [cytoplasm] + H+ [cytoplasm] + L-histidine [cytoplasm] + phosphate [cytoplasm] | several | 3.6.3.21 | - | -
Hypoxanthine diffusion extracellular to periplasm | Hypoxanthine [extracellular] ⇌ Hypoxanthine [periplasm] | several | - | - | -
Hypoxanthine transport irreversible, periplasmatic | Hypoxanthine [periplasm] → Hypoxanthine [cytoplasm] | several | - | - | -
proton diffusion extracellular to periplasm | H+ [extracellular] ⇌ H+ [periplasm] | several | - | - | -
L-isoleucine diffusion extracellular to periplasm | L-isoleucine [extracellular] ⇌ L-isoleucine [periplasm] | several | - | - | -
L-isoleucine transport via ABC system, periplasmatic | ATP [cytoplasm] + H2O [cytoplasm] + L-isoleucine [periplasm] → ADP [cytoplasm] + H+ [cytoplasm] + L-isoleucine [cytoplasm] + phosphate [cytoplasm] | several | - | - | -
L-isoleucine reversible transport via proton symport, periplasmatic | H+ [periplasm] + L-isoleucine [periplasm] ⇌ H+ [cytoplasm] + L-isoleucine [cytoplasm] | several | - | - | -
Transport of L-Isoleucine  via Sodium Symport, periplasmatic | L-isoleucine [periplasm] + Sodium [periplasm] → L-isoleucine [cytoplasm] + Sodium [cytoplasm] | several | - | - | -
Inosine diffusion extracellular to periplasm | Inosine [extracellular] ⇌ Inosine [periplasm] | several | - | - | -
Inosine Transport in via Proton Symport, Reversible, periplasmatic | H+ [periplasm] + Inosine [periplasm] ⇌ H+ [cytoplasm] + Inosine [cytoplasm] | several | - | - | -
potassium diffusion extracellular to periplasm | potassium [extracellular] ⇌ potassium [periplasm] | several | - | - | -
potassium transport via uniport reversible (facilitated diffusion), periplasmatic | potassium [periplasm] ⇌ potassium [cytoplasm] | several | - | - | -
potassium proton antiporter irreversible, periplasmatic | H+ [periplasm] + potassium [cytoplasm] → H+ [cytoplasm] + potassium [periplasm] | several | - | - | -
Lactulose diffusion extracellular to periplasm | Lactulose [extracellular] ⇌ Lactulose [periplasm] | several | - | - | -
Lactulose transport via proton symport, periplasmatic | H+ [periplasm] + Lactulose [periplasm] ⇌ H+ [cytoplasm] + Lactulose [cytoplasm] | several | - | - | -
D-lactate diffusion extracellular to periplasm | D-lactate [extracellular] ⇌ D-lactate [periplasm] | several | - | - | -
D-Lactate Transport via Proton Symport, periplasmatic | H+ [periplasm] + D-lactate [periplasm] ⇌ H+ [cytoplasm] + D-lactate [cytoplasm] | several | - | - | -
L-lactate diffusion extracellular to periplasm | L-lactate [extracellular] ⇌ L-lactate [periplasm] | several | - | - | -
L-Lactate Reversible Transport via Proton Symport, periplasmatic | H+ [periplasm] + L-lactate [periplasm] ⇌ H+ [cytoplasm] + L-lactate [cytoplasm] | several | - | - | -
L-leucine diffusion extracellular to periplasm | L-leucine [extracellular] ⇌ L-leucine [periplasm] | several | - | - | -
L-leucine transport via ABC system, periplasmatic | ATP [cytoplasm] + H2O [cytoplasm] + L-leucine [periplasm] → ADP [cytoplasm] + H+ [cytoplasm] + L-leucine [cytoplasm] + phosphate [cytoplasm] | several | - | - | -
L-leucine reversible transport via proton symport, periplasmatic | H+ [periplasm] + L-leucine [periplasm] ⇌ H+ [cytoplasm] + L-leucine [cytoplasm] | several | - | - | -
Transport of L-Leucine via Sodium Symport, periplasmatic | L-leucine [periplasm] + Sodium [periplasm] → L-leucine [cytoplasm] + Sodium [cytoplasm] | several | - | - | -
Maltohexaose diffusion extracellular to periplasm | Maltohexaose [extracellular] ⇌ Maltohexaose [periplasm] | several | - | - | -
maltohexaose transport via ABC system, periplasmatic | ATP [cytoplasm] + H2O [cytoplasm] + Maltohexaose [periplasm] → ADP [cytoplasm] + H+ [cytoplasm] + Maltohexaose [cytoplasm] + phosphate [cytoplasm] | several | - | - | -
maltotriose diffusion extracellular to periplasm | maltotriose [extracellular] ⇌ maltotriose [periplasm] | several | - | - | -
Maltotriose transport via ABC system, periplasmatic | ATP [cytoplasm] + H2O [cytoplasm] + maltotriose [periplasm] → ADP [cytoplasm] + H+ [cytoplasm] + maltotriose [cytoplasm] + phosphate [cytoplasm] | several | 3.6.3 | - | -
Maltose diffusion extracellular to periplasm | Maltose [extracellular] ⇌ Maltose [periplasm] | several | - | - | -
maltose transport via ABC system, periplasmatic | ATP [cytoplasm] + H2O [cytoplasm] + Maltose [periplasm] → ADP [cytoplasm] + H+ [cytoplasm] + Maltose [cytoplasm] + phosphate [cytoplasm] | several | 3.6.3.19 | - | -
maltose transport via PEP:Pyr PTS, periplasmatic | Maltose [periplasm] + Phosphoenolpyruvate [cytoplasm] → Maltose 6-phosphate [cytoplasm] + Pyruvate [cytoplasm] | several | - | - | -
(S)-malate(2-) diffusion extracellular to periplasm | L-malate [extracellular] ⇌ L-malate [periplasm] | several | - | - | -
na1[c]/malate symporter, periplasmatic | L-malate [periplasm] + Sodium [periplasm] ⇌ L-malate [cytoplasm] + Sodium [cytoplasm] | several | - | - | -
L malate transport in via proton symport, periplasmatic | H+ [periplasm] + L-malate [periplasm] → H+ [cytoplasm] + L-malate [cytoplasm] | several | - | - | -
mannotriose (beta-1,4) diffusion extracellular to periplasm | mannotriose (beta-1,4) [extracellular] ⇌ mannotriose (beta-1,4) [periplasm] | several | - | - | -
mannotriose transport via ABC transporter, periplasmatic | ATP [cytoplasm] + H2O [cytoplasm] + mannotriose (beta-1,4) [periplasm] → ADP [cytoplasm] + H+ [cytoplasm] + mannotriose (beta-1,4) [cytoplasm] + phosphate [cytoplasm] | several | - | - | -
D-Mannose diffusion extracellular to periplasm | D-Mannose [extracellular] ⇌ D-Mannose [periplasm] | several | - | - | -
D-mannose transport via PEP:Pyr PTS, periplasmatic | D-Mannose [periplasm] + Phosphoenolpyruvate [cytoplasm] → D-Mannose 6-phosphate [cytoplasm] + Pyruvate [cytoplasm] | several | - | - | -
Melibiose diffusion extracellular to periplasm | Melibiose [extracellular] ⇌ Melibiose [periplasm] | several | - | - | -
Melibiose transport in via symport, reversible, periplasmatic | H+ [periplasm] + Melibiose [periplasm] ⇌ H+ [cytoplasm] + Melibiose [cytoplasm] | several | - | - | -
methanol diffusion extracellular to periplasm | methanol [extracellular] ⇌ methanol [periplasm] | several | - | - | -
Methanol Diffusion, periplasmatic | methanol [periplasm] ⇌ methanol [cytoplasm] | several | - | - | -
L-methionyl-L-alanine diffusion extracellular to periplasm | L-methionyl-L-alanine [extracellular] ⇌ L-methionyl-L-alanine [periplasm] | several | - | - | -
L-methionyl-L-alanine transport via ABC system, periplasmatic | ATP [cytoplasm] + H2O [cytoplasm] + L-methionyl-L-alanine [periplasm] → ADP [cytoplasm] + H+ [cytoplasm] + L-methionyl-L-alanine [cytoplasm] + phosphate [cytoplasm] | several | - | - | -
L-methionine-R-sulfoxide diffusion extracellular to periplasm | L-methionine-R-sulfoxide [extracellular] ⇌ L-methionine-R-sulfoxide [periplasm] | several | - | - | -
L-methionine R-oxide transport via ABC system, periplasmatic | ATP [cytoplasm] + H2O [cytoplasm] + L-methionine-R-sulfoxide [periplasm] → ADP [cytoplasm] + H+ [cytoplasm] + L-methionine-R-sulfoxide [cytoplasm] + phosphate [cytoplasm] | several | - | - | -
L-Methionine Sulfoxide diffusion extracellular to periplasm | L-Methionine Sulfoxide [extracellular] ⇌ L-Methionine Sulfoxide [periplasm] | several | - | - | -
L-methionine S-oxide transport via ABC system, periplasmatic | ATP [cytoplasm] + H2O [cytoplasm] + L-Methionine Sulfoxide [periplasm] → ADP [cytoplasm] + H+ [cytoplasm] + L-Methionine Sulfoxide [cytoplasm] + phosphate [cytoplasm] | several | - | - | -
D-Methionine diffusion extracellular to periplasm | D-Methionine [extracellular] ⇌ D-Methionine [periplasm] | several | - | - | -
D-methionine transport via ABC system, periplasmatic | ATP [cytoplasm] + H2O [cytoplasm] + D-Methionine [periplasm] → ADP [cytoplasm] + H+ [cytoplasm] + D-Methionine [cytoplasm] + phosphate [cytoplasm] | several | - | - | -
L-methionine diffusion extracellular to periplasm | L-methionine [extracellular] ⇌ L-methionine [periplasm] | several | - | - | -
L-methionine transport via ABC system, periplasmatic | ATP [cytoplasm] + H2O [cytoplasm] + L-methionine [periplasm] → ADP [cytoplasm] + H+ [cytoplasm] + L-methionine [cytoplasm] + phosphate [cytoplasm] | several | - | - | -
magnesium diffusion extracellular to periplasm | magnesium [extracellular] ⇌ magnesium [periplasm] | several | - | - | -
magnesium transport via ABC system, periplasmatic | ATP [cytoplasm] + H2O [cytoplasm] + magnesium [periplasm] → ADP [cytoplasm] + H+ [cytoplasm] + magnesium [cytoplasm] + phosphate [cytoplasm] | several | - | - | -
magnesium transport in/out via permease (no H+), periplasmatic | magnesium [cytoplasm] ⇌ magnesium [periplasm] | several | - | - | -
Menaquinone Secretion/ Uptake (Menaquinone 8), periplasmatic | Menaquinone 8 [cytoplasm] ⇌ Menaquinone 8 [periplasm] | several | - | - | -
Menaquinone 8 diffusion extracellular to periplasm | Menaquinone 8 [extracellular] ⇌ Menaquinone 8 [periplasm] | several | - | - | -
Mn2+ diffusion extracellular to periplasm | Mn2+ [extracellular] ⇌ Mn2+ [periplasm] | several | - | - | -
manganese transport in via proton symport, periplasmatic | H+ [periplasm] + Mn2+ [periplasm] → H+ [cytoplasm] + Mn2+ [cytoplasm] | several | - | - | -
D-Mannitol diffusion extracellular to periplasm | D-Mannitol [extracellular] ⇌ D-Mannitol [periplasm] | several | - | - | -
mannitol transport via PEP:Pyr PTS, periplasmatic | D-Mannitol [periplasm] + Phosphoenolpyruvate [cytoplasm] → D-Mannitol 1-phosphate [cytoplasm] + Pyruvate [cytoplasm] | several | - | - | -
Menaquinone 7 secretion, periplasmatic | Menaquinone 7 [cytoplasm] → Menaquinone 7 [periplasm] | several | - | - | -
Menaquinone 7 diffusion extracellular to periplasm | Menaquinone 7 [extracellular] ⇌ Menaquinone 7 [periplasm] | several | - | - | -
Sodium diffusion extracellular to periplasm | Sodium [extracellular] ⇌ Sodium [periplasm] | several | - | - | -
sodium transport out via proton antiport, periplasmatic | H+ [periplasm] + Sodium [cytoplasm] → H+ [cytoplasm] + Sodium [periplasm] | several | - | - | -
Nitrosochloramphenicol diffusion extracellular to periplasm | Nitrosochloramphenicol [extracellular] ⇌ Nitrosochloramphenicol [periplasm] | several | - | - | -
Nitrosochloramphenicol transport, reversible, hypothetical reaction, periplasmatic | Nitrosochloramphenicol [periplasm] ⇌ Nitrosochloramphenicol [cytoplasm] | several | - | - | -
Transport of Ammonium ion, periplasmatic | Ammonium [periplasm] ⇌ Ammonium [cytoplasm] | several | - | - | -
Ammonium diffusion extracellular to periplasm | Ammonium [extracellular] ⇌ Ammonium [periplasm] | several | - | - | -
NMN diffusion extracellular to periplasm | NMN [extracellular] ⇌ NMN [periplasm] | several | - | - | -
NMN permease, periplasmatic | NMN [periplasm] → NMN [cytoplasm] | several | - | - | -
Nitrite diffusion extracellular to periplasm | Nitrite [extracellular] ⇌ Nitrite [periplasm] | several | - | - | -
nitrite transport in via proton symport, reversible, periplasmatic | H+ [periplasm] + Nitrite [periplasm] ⇌ H+ [cytoplasm] + Nitrite [cytoplasm] | several | - | - | -
nitrate transport in via nitrite antiport, periplasmatic | Nitrite [cytoplasm] + Nitrate [periplasm] → Nitrite [periplasm] + Nitrate [cytoplasm] | several | - | - | -
Nitrate diffusion extracellular to periplasm | Nitrate [extracellular] ⇌ Nitrate [periplasm] | several | - | - | -
nitrate transport in via proton symport, periplasmatic | H+ [periplasm] + Nitrate [periplasm] → H+ [cytoplasm] + Nitrate [cytoplasm] | several | - | - | -
Nitrazepam, Benzalin, Neozepam diffusion extracellular to periplasm | Nitrazepam, Benzalin, Neozepam [extracellular] ⇌ Nitrazepam, Benzalin, Neozepam [periplasm] | several | - | - | -
Nitrazepam transport, reversible, hypothetical reaction, periplasmatic | Nitrazepam, Benzalin, Neozepam [periplasm] ⇌ Nitrazepam, Benzalin, Neozepam [cytoplasm] | several | - | - | -
O2 diffusion extracellular to periplasm | O2 [extracellular] ⇌ O2 [periplasm] | several | - | - | -
O2 Transport (Diffusion), periplasmatic | O2 [periplasm] ⇌ O2 [cytoplasm] | several | - | - | -
octadecanoate (n-C18:0) diffusion extracellular to periplasm | octadecanoate (n-C18:0) [extracellular] ⇌ octadecanoate (n-C18:0) [periplasm] | several | - | - | -
Octadecanoate transport via proton symport, periplasmatic | H+ [periplasm] + octadecanoate (n-C18:0) [periplasm] → H+ [cytoplasm] + octadecanoate (n-C18:0) [cytoplasm] | several | - | - | -
Oxalate secretion by diffusion, periplasmatic | oxalate(2-) [cytoplasm] → oxalate(2-) [periplasm] | several | - | - | -
oxalate(2-) diffusion extracellular to periplasm | oxalate(2-) [extracellular] ⇌ oxalate(2-) [periplasm] | several | - | - | -
Lead diffusion extracellular to periplasm | Lead [extracellular] ⇌ Lead [periplasm] | several | - | - | -
Lead (Pb+2) ABC transporter, periplasmatic | ATP [cytoplasm] + H2O [cytoplasm] + Lead [cytoplasm] → ADP [cytoplasm] + H+ [cytoplasm] + Lead [periplasm] + phosphate [cytoplasm] | several | - | - | -
p-Cresol diffusion extracellular to periplasm | p-Cresol [extracellular] ⇌ p-Cresol [periplasm] | several | - | - | -
p-cresol transport via proton symport, periplasmatic | H+ [periplasm] + p-Cresol [periplasm] ⇌ H+ [cytoplasm] + p-Cresol [cytoplasm] | several | - | - | -
L-phenylalanine diffusion extracellular to periplasm | L-phenylalanine [extracellular] ⇌ L-phenylalanine [periplasm] | several | - | - | -
L-phenylalanine reversible transport via proton symport, periplasmatic | H+ [periplasm] + L-phenylalanine [periplasm] ⇌ H+ [cytoplasm] + L-phenylalanine [cytoplasm] | several | - | - | -
Pimelate diffusion extracellular to periplasm | Pimelate [extracellular] ⇌ Pimelate [periplasm] | several | - | - | -
pimelate transport via diffusion, reversible, periplasmatic | Pimelate [periplasm] ⇌ Pimelate [cytoplasm] | several | - | - | -
phosphate transport via ABC system, periplasmatic | ATP [cytoplasm] + H2O [cytoplasm] + phosphate [periplasm] → ADP [cytoplasm] + H+ [cytoplasm] + 2 phosphate [cytoplasm] | several | - | - | -
Transport of Orthophosphate, periplasmatic | H+ [periplasm] + phosphate [periplasm] ⇌ H+ [cytoplasm] + phosphate [cytoplasm] | several | - | - | -
hydrogenphosphate diffusion extracellular to periplasm | phosphate [extracellular] ⇌ phosphate [periplasm] | several | - | - | -
(R)-Pantothenate diffusion extracellular to periplasm | (R)-Pantothenate [extracellular] ⇌ (R)-Pantothenate [periplasm] | several | - | - | -
Pantothenate sodium symporter, periplasmatic | Sodium [periplasm] + (R)-Pantothenate [periplasm] → Sodium [cytoplasm] + (R)-Pantothenate [cytoplasm] | several | - | - | -
propionate diffusion extracellular to periplasm | Propionate [extracellular] ⇌ Propionate [periplasm] | several | - | - | -
propionate transport in via proton symport irreversible, periplasmatic | H+ [periplasm] + Propionate [periplasm] → H+ [cytoplasm] + Propionate [cytoplasm] | several | - | - | -
Propionate transport via proton symport reversible, periplasmatic | H+ [cytoplasm] + Propionate [cytoplasm] ⇌ H+ [periplasm] + Propionate [periplasm] | several | - | - | -
Diphosphate exporter, periplasmatic | Diphosphate [cytoplasm] → Diphosphate [periplasm] | several | - | - | -
Diphosphate diffusion extracellular to periplasm | Diphosphate [extracellular] ⇌ Diphosphate [periplasm] | several | - | - | -
Phenylpropanoate diffusion extracellular to periplasm | Phenylpropanoate [extracellular] ⇌ Phenylpropanoate [periplasm] | several | - | - | -
L-proline diffusion extracellular to periplasm | L-proline [extracellular] ⇌ L-proline [periplasm] | several | - | - | -
Transport of Proline via Pat4, periplasmatic | L-proline [periplasm] ⇌ L-proline [cytoplasm] | several | - | - | -
L-proline transport via ABC system, periplasmatic | ATP [cytoplasm] + H2O [cytoplasm] + L-proline [periplasm] → ADP [cytoplasm] + H+ [cytoplasm] + phosphate [cytoplasm] + L-proline [cytoplasm] | several | - | - | -
L proline transport in via proton symport, periplasmatic | H+ [periplasm] + L-proline [periplasm] → H+ [cytoplasm] + L-proline [cytoplasm] | several | - | - | -
Na+/Proline-L Symporter, periplasmatic | Sodium [periplasm] + L-proline [periplasm] → Sodium [cytoplasm] + L-proline [cytoplasm] | several | - | - | -
Putrescine diffusion extracellular to periplasm | Putrescine [extracellular] ⇌ Putrescine [periplasm] | several | - | - | -
Putrescine-ABC transport, periplasmatic | ATP [cytoplasm] + H2O [cytoplasm] + Putrescine [periplasm] → ADP [cytoplasm] + H+ [cytoplasm] + phosphate [cytoplasm] + Putrescine [cytoplasm] | several | 3.6.3.31 | - | -
putrescine transport in via proton symport, periplasmatic | H+ [periplasm] + Putrescine [periplasm] → H+ [cytoplasm] + Putrescine [cytoplasm] | several | - | - | -
Pyridoxamine diffusion extracellular to periplasm | Pyridoxamine [extracellular] ⇌ Pyridoxamine [periplasm] | several | - | - | -
Pyridoxamine transport via ECF transporter, periplasmatic | ATP [cytoplasm] + H2O [cytoplasm] + Pyridoxamine [periplasm] → ADP [cytoplasm] + H+ [cytoplasm] + phosphate [cytoplasm] + Pyridoxamine [cytoplasm] | several | - | - | -
Pyridoxine diffusion extracellular to periplasm | Pyridoxine [extracellular] ⇌ Pyridoxine [periplasm] | several | - | - | -
Pyridoxine transport via ECF transporter, periplasmatic | ATP [cytoplasm] + H2O [cytoplasm] + Pyridoxine [periplasm] → ADP [cytoplasm] + H+ [cytoplasm] + phosphate [cytoplasm] + Pyridoxine [cytoplasm] | several | - | - | -
Pyridoxal diffusion extracellular to periplasm | Pyridoxal [extracellular] ⇌ Pyridoxal [periplasm] | several | - | - | -
Pyridoxal transport via ECF transporter, periplasmatic | ATP [cytoplasm] + H2O [cytoplasm] + Pyridoxal [periplasm] → ADP [cytoplasm] + H+ [cytoplasm] + phosphate [cytoplasm] + Pyridoxal [cytoplasm] | several | - | - | -
R406 diffusion extracellular to periplasm | R406 [extracellular] ⇌ R406 [periplasm] | several | - | - | -
R788 (Fostamatinib) diffusion extracellular to periplasm | R788 (Fostamatinib) [extracellular] ⇌ R788 (Fostamatinib) [periplasm] | several | - | - | -
D-ribose diffusion extracellular to periplasm | D-ribose [extracellular] ⇌ D-ribose [periplasm] | several | - | - | -
D-ribose transport via ABC system, periplasmatic | ATP [cytoplasm] + H2O [cytoplasm] + D-ribose [periplasm] → ADP [cytoplasm] + H+ [cytoplasm] + phosphate [cytoplasm] + D-ribose [cytoplasm] | several | 3.6.3.17 | - | -
D-ribose transport out via ABC system, periplasmatic | ATP [cytoplasm] + H2O [cytoplasm] + D-ribose [cytoplasm] → ADP [cytoplasm] + H+ [cytoplasm] + phosphate [cytoplasm] + D-ribose [periplasm] | several | - | - | -
L-Rhamnose diffusion extracellular to periplasm | L-Rhamnose [extracellular] ⇌ L-Rhamnose [periplasm] | several | - | - | -
L-rhamnose transport via proton symport, periplasmatic | H+ [periplasm] + L-Rhamnose [periplasm] ⇌ H+ [cytoplasm] + L-Rhamnose [cytoplasm] | several | - | - | -
Salicin diffusion extracellular to periplasm | Salicin [extracellular] ⇌ Salicin [periplasm] | several | - | - | -
salicin transport via PEP:Pyr PTS, periplasmatic | Phosphoenolpyruvate [cytoplasm] + Salicin [periplasm] → Pyruvate [cytoplasm] + Salicin 6-phosphate [cytoplasm] | several | - | - | -
D-glucitol diffusion extracellular to periplasm | D-glucitol [extracellular] ⇌ D-glucitol [periplasm] | several | - | - | -
D sorbitol transport via PEPPyr PTS, periplasmatic | Phosphoenolpyruvate [cytoplasm] + D-glucitol [periplasm] → Pyruvate [cytoplasm] + D-Sorbitol 6-phosphate [cytoplasm] | several | - | - | -
D-serine diffusion extracellular to periplasm | D-serine [extracellular] ⇌ D-serine [periplasm] | several | - | - | -
d_Serine transport via proton symport, periplasmatic | H+ [periplasm] + D-serine [periplasm] ⇌ H+ [cytoplasm] + D-serine [cytoplasm] | several | - | - | -
L-serine diffusion extracellular to periplasm | L-serine [extracellular] ⇌ L-serine [periplasm] | several | - | - | -
Major Facilitator (Mfs) Tcdb:2.A.18.8.1, periplasmatic | H+ [periplasm] + L-serine [periplasm] → H+ [cytoplasm] + L-serine [cytoplasm] | several | - | - | -
Major Facilitator (Mfs) Tcdb:2.A.1.44.1, periplasmatic | L-serine [periplasm] ⇌ L-serine [cytoplasm] | several | - | - | -
Siroheme diffusion extracellular to periplasm | Siroheme [extracellular] ⇌ Siroheme [periplasm] | several | - | - | -
Siroheme transport via ABC system, periplasmatic | ATP [cytoplasm] + H2O [cytoplasm] + Siroheme [periplasm] → ADP [cytoplasm] + H+ [cytoplasm] + phosphate [cytoplasm] + Siroheme [cytoplasm] | several | - | - | -
sulfate diffusion extracellular to periplasm | sulfate [extracellular] ⇌ sulfate [periplasm] | several | - | - | -
sulfate transport in via proton symport, periplasmatic | H+ [periplasm] + sulfate [periplasm] ⇌ H+ [cytoplasm] + sulfate [cytoplasm] | several | - | - | -
sulfate transport via ABC system, periplasmatic | ATP [cytoplasm] + H2O [cytoplasm] + sulfate [periplasm] → ADP [cytoplasm] + H+ [cytoplasm] + phosphate [cytoplasm] + sulfate [cytoplasm] | several | 3.6.3.25 | - | -
Spermidine diffusion extracellular to periplasm | Spermidine [extracellular] ⇌ Spermidine [periplasm] | several | - | - | -
spermidine transport via ABC system, periplasmatic | ATP [cytoplasm] + H2O [cytoplasm] + Spermidine [periplasm] → ADP [cytoplasm] + H+ [cytoplasm] + phosphate [cytoplasm] + Spermidine [cytoplasm] | several | 3.6.3.31 | - | -
Dopamine transport out via proton symport, periplasmatic | H+ [cytoplasm] + Serotonin [cytoplasm] → H+ [periplasm] + Serotonin [periplasm] | several | - | - | -
serotonin(1+) diffusion extracellular to periplasm | Serotonin [extracellular] ⇌ Serotonin [periplasm] | several | - | - | -
Stachyose diffusion extracellular to periplasm | Stachyose [extracellular] ⇌ Stachyose [periplasm] | several | - | - | -
stachyose transport via ABC system (import), periplasmatic | ATP [cytoplasm] + H2O [cytoplasm] + Stachyose [periplasm] → ADP [cytoplasm] + H+ [cytoplasm] + phosphate [cytoplasm] + Stachyose [cytoplasm] | several | - | - | -
Sucrose diffusion extracellular to periplasm | Sucrose [extracellular] ⇌ Sucrose [periplasm] | several | - | - | -
sucrose transport via PEP:Pyr PTS, periplasmatic | Phosphoenolpyruvate [cytoplasm] + Sucrose [periplasm] → Pyruvate [cytoplasm] + Sucrose 6-phosphate [cytoplasm] | several | - | - | -
Taurine diffusion extracellular to periplasm | Taurine [extracellular] ⇌ Taurine [periplasm] | several | - | - | -
taurine transport via ABC system, periplasmatic | ATP [cytoplasm] + H2O [cytoplasm] + Taurine [periplasm] → ADP [cytoplasm] + H+ [cytoplasm] + phosphate [cytoplasm] + Taurine [cytoplasm] | several | 3.6.3.36 | - | -
Thiamin diffusion extracellular to periplasm | Thiamin [extracellular] ⇌ Thiamin [periplasm] | several | - | - | -
thiamine transport via ABC system, periplasmatic | ATP [cytoplasm] + H2O [cytoplasm] + Thiamin [periplasm] → ADP [cytoplasm] + H+ [cytoplasm] + phosphate [cytoplasm] + Thiamin [cytoplasm] | several | - | - | -
Thiamine Transport in via Proton Antiport, periplasmatic | H+ [cytoplasm] + Thiamin [periplasm] ⇌ H+ [periplasm] + Thiamin [cytoplasm] | several | - | - | -
L-threonine diffusion extracellular to periplasm | L-threonine [extracellular] ⇌ L-threonine [periplasm] | several | - | - | -
L-threonine reversible transport via proton symport, periplasmatic | H+ [periplasm] + L-threonine [periplasm] ⇌ H+ [cytoplasm] + L-threonine [cytoplasm] | several | - | - | -
Thymidine diffusion extracellular to periplasm | Thymidine [extracellular] ⇌ Thymidine [periplasm] | several | - | - | -
Thymidine Transport in via Proton Symport Reversible, periplasmatic | H+ [periplasm] + Thymidine [periplasm] ⇌ H+ [cytoplasm] + Thymidine [cytoplasm] | several | - | - | -
Trimethylamine N-oxide diffusion extracellular to periplasm | Trimethylamine N-oxide [extracellular] ⇌ Trimethylamine N-oxide [periplasm] | several | - | - | -
trimethylamine diffusion extracellular to periplasm | trimethylamine [extracellular] ⇌ trimethylamine [periplasm] | several | - | - | -
Trehalose diffusion extracellular to periplasm | Trehalose [extracellular] ⇌ Trehalose [periplasm] | several | - | - | -
trehalose transport via PEP:Pyr PTS, periplasmatic | Phosphoenolpyruvate [cytoplasm] + Trehalose [periplasm] → Pyruvate [cytoplasm] + alpha,alpha-Trehalose 6-phosphate [cytoplasm] | several | 2.7.1.69 | - | -
L-tryptophan diffusion extracellular to periplasm | L-tryptophan [extracellular] ⇌ L-tryptophan [periplasm] | several | - | - | -
L-tryptophan reversible transport via proton symport, periplasmatic | H+ [periplasm] + L-tryptophan [periplasm] ⇌ H+ [cytoplasm] + L-tryptophan [cytoplasm] | several | - | - | -
Tryptamine transport out via proton symport, periplasmatic | H+ [cytoplasm] + Tryptamine [cytoplasm] → H+ [periplasm] + Tryptamine [periplasm] | several | - | - | -
Tryptamine diffusion extracellular to periplasm | Tryptamine [extracellular] ⇌ Tryptamine [periplasm] | several | - | - | -
thiosulfate(2-) diffusion extracellular to periplasm | thiosulfate(2-) [extracellular] ⇌ thiosulfate(2-) [periplasm] | several | - | - | -
thiosulfate transport via ABC system, periplasmatic | ATP [cytoplasm] + H2O [cytoplasm] + thiosulfate(2-) [periplasm] → ADP [cytoplasm] + H+ [cytoplasm] + phosphate [cytoplasm] + thiosulfate(2-) [cytoplasm] | several | 3.6.3.25 | - | -
tetradecanoate (n-C14:0) diffusion extracellular to periplasm | tetradecanoate (n-C14:0) [extracellular] ⇌ tetradecanoate (n-C14:0) [periplasm] | several | - | - | -
Tetradecanoate transport via proton symport, periplasmatic | H+ [periplasm] + tetradecanoate (n-C14:0) [periplasm] → H+ [cytoplasm] + tetradecanoate (n-C14:0) [cytoplasm] | several | - | - | -
L-tyrosine diffusion extracellular to periplasm | L-tyrosine [extracellular] ⇌ L-tyrosine [periplasm] | several | - | - | -
L-tyrosine reversible transport via proton symport, periplasmatic | H+ [periplasm] + L-tyrosine [periplasm] ⇌ H+ [cytoplasm] + L-tyrosine [cytoplasm] | several | - | - | -
uracil diffusion extracellular to periplasm | uracil [extracellular] ⇌ uracil [periplasm] | several | - | - | -
uracil transport in via proton symport, periplasmatic | H+ [periplasm] + uracil [periplasm] → H+ [cytoplasm] + uracil [cytoplasm] | several | - | - | -
Uridine diffusion extracellular to periplasm | Uridine [extracellular] ⇌ Uridine [periplasm] | several | - | - | -
Uridine Transport in via Proton Symport Reversible, periplasmatic | H+ [periplasm] + Uridine [periplasm] ⇌ H+ [cytoplasm] + Uridine [cytoplasm] | several | - | - | -
L-valine diffusion extracellular to periplasm | L-valine [extracellular] ⇌ L-valine [periplasm] | several | - | - | -
L-valine transport via ABC system, periplasmatic | ATP [cytoplasm] + H2O [cytoplasm] + L-valine [periplasm] → ADP [cytoplasm] + H+ [cytoplasm] + phosphate [cytoplasm] + L-valine [cytoplasm] | several | - | - | -
L-valine reversible transport via proton symport, periplasmatic | H+ [periplasm] + L-valine [periplasm] ⇌ H+ [cytoplasm] + L-valine [cytoplasm] | several | - | - | -
L-Valine Transport in via Sodium Symport, periplasmatic | Sodium [periplasm] + L-valine [periplasm] → Sodium [cytoplasm] + L-valine [cytoplasm] | several | - | - | -
aldehydo-D-xylose diffusion extracellular to periplasm | aldehydo-D-xylose [extracellular] ⇌ aldehydo-D-xylose [periplasm] | several | - | - | -
D-xylose transport via ABC system, periplasmatic | ATP [cytoplasm] + H2O [cytoplasm] + aldehydo-D-xylose [periplasm] → ADP [cytoplasm] + H+ [cytoplasm] + phosphate [cytoplasm] + aldehydo-D-xylose [cytoplasm] | several | - | - | -
D-Xylose Reversible Transport, periplasmatic | aldehydo-D-xylose [periplasm] ⇌ aldehydo-D-xylose [cytoplasm] | several | - | - | -
Zinc diffusion extracellular to periplasm | Zinc [extracellular] ⇌ Zinc [periplasm] | several | - | - | -
zinc transport via ABC system, periplasmatic | ATP [cytoplasm] + H2O [cytoplasm] + Zinc [periplasm] → ADP [cytoplasm] + H+ [cytoplasm] + phosphate [cytoplasm] + Zinc [cytoplasm] | several | 3.6.3.5 | - | -

Subsystem: Transport, periplasmatic